Model Exported from COBRA Toolbox (Ampholyt/ppa-yli-comparison): Arabinose Metabolism
Organism: Yarrowia lipolytica CLIB122
3 reactions and 3 genes.

1. D arabinose 1 dehydrogenase NAD, EC 1.1.1.116, 1.1.1.117
   NAD+ + D_Arabinose → H + Nicotinamide adenine dinucleotide reduced + D Arabinono 1 4 lactone  (cytoplasm)
   Genes: COBRAProtein639

2. D arabinose 1 dehydrogenase NADP, EC 1.1.1.117
   NADP+ + D_Arabinose → H + Nicotinamide adenine dinucleotide phosphate reduced + D Arabinono 1 4 lactone  (cytoplasm)
   Genes: COBRAProtein36

3. arabinose reductase, EC 1.1.1.2, 1.1.1.21
   H + Nicotinamide adenine dinucleotide phosphate reduced + L_Arabinose → NADP+ + L_Arabinitol  (cytoplasm)
   Genes: COBRAProtein266